One subsystem of 156978.6 (emmamglass/ProbioticsAndWomensHealth), a genome-scale metabolic model of Corynebacterium imitans: 15 reactions and 15 genes.
The model file names no subsystems; reactions are grouped by the subsystem or pathway that their identifiers have in BiGG, VMH, KEGG or MetaCyc, so a group may be only a fragment of its pathway.
Gene identifiers with a prefix, such as cii:CIMIT_03565, appear to be sequence matches in KEGG and can belong to other species.

1. 5-Formyltetrahydrofolate Cyclo-Ligase, EC 6.3.3.2
   5-Formyltetrahydrofolate + ATP -> 5-10-Methenyltetrahydrofolate + ADP + Phosphate  (cytosol)
   Genes: cii:CIMIT_03565 or thef:E1B22_06155

2. Methenyltetrahydrofolate Cyclohydrolase, EC 3.5.4.9
   H+ + 10-Formyltetrahydrofolate <-> H2O + 5-10-Methenyltetrahydrofolate  (cytosol)
   Genes: cii:CIMIT_02360

3. Methylenetetrahydrofolate Dehydrogenase (Nadp+), EC 1.5.1.5
   NADPH + 5-10-Methenyltetrahydrofolate <-> NADP + 5-10-Methylenetetrahydrofolate  (cytosol)
   Genes: cii:CIMIT_02360

4. 5-Methyltetrahydrofolate:Nad+ Oxidoreductase, EC 1.5.1.20
   NADH + H+ + 5-10-Methylenetetrahydrofolate <-> 5-Methyltetrahydrofolate + NAD  (cytosol)
   Genes: bbar:RHAL1_02630 or cii:CIMIT_00130

5. 5,10-methylenetetrahydrofolate reductase (FADH)-(NADP), EC 1.5.1.20
   NADPH + H+ + 5-10-Methylenetetrahydrofolate <-> NADP + 5-Methyltetrahydrofolate  (cytosol)
   Genes: bbar:RHAL1_02630 or cii:CIMIT_00130

6. N2-Formyl-N1-(5-phospho-D-ribosyl)glycinamide formyltransferase, EC 2.1.2.2
   N-Formyl-GAR + 2 H+ + Tetrahydrofolate <-> GAR + H2O + 5-10-Methenyltetrahydrofolate  (cytosol)
   Genes: cii:CIMIT_10530 or cii:CIMIT_03445

7. RXN-6321, EC 2.1.2.10
   H+ + 5-Formyltetrahydrofolate -> H2O + 5-10-Methenyltetrahydrofolate  (cytosol)
   Genes: cii:CIMIT_08380 or msd:MYSTI_06963

8. Formate--Tetrahydrofolate Ligase, EC 6.3.4.3
   ATP + Formate + Tetrahydrofolate <-> ADP + Phosphate + 10-Formyltetrahydrofolate  (cytosol)
   Genes: cii:CIMIT_06415 or asac:ATHSA_0965

9. 10-Formyltetrahydrofolate:L-methionyl-tRNA N-formyltransferase, EC 2.1.2.9
   L-Methionyl-tRNA + 10-Formyltetrahydrofolate <-> N-Formylmethionyl-tRNA + H+ + Tetrahydrofolate  (cytosol)
   Genes: thef:E1B22_08265 or cii:CIMIT_06745 or thep:DYI95_004580

10. 5,6,7,8-Tetrahydrofolate:Nadp+ Oxidoreductase, EC 1.5.1.3
   Folate + 2 NADPH + 2 H+ <-> 2 NADP + Tetrahydrofolate  (cytosol)
   Genes: cii:CIMIT_03375

11. 5,6,7,8-tetrahydrofolate:NADP+ oxidoreductase, EC 1.5.1.3
   NADP + Tetrahydrofolate <-> NADPH + H+ + Dihydrofolate  (cytosol)
   Genes: cii:CIMIT_03375

12. Dihydrofolate:NAD+ oxidoreductase, EC 1.5.1.3
   NAD + Dihydrofolate <-> NADH + H+ + Folate  (cytosol)
   Genes: cii:CIMIT_03375

13. 5,6,7,8-Tetrahydrofolate:NAD+ oxidoreductase, EC 1.5.1.3
   2 NAD + Tetrahydrofolate <-> 2 NADH + 2 H+ + Folate  (cytosol)
   Genes: cii:CIMIT_03375

14. Dihydrofolate:NADP+ oxidoreductase, EC 1.5.1.3
   NADP + Dihydrofolate <-> NADPH + H+ + Folate  (cytosol)
   Genes: cii:CIMIT_03375

15. 5,6,7,8-Tetrahydrofolate:NAD+ oxidoreductase, EC 1.5.1.3
   NADH + H+ + Dihydrofolate <-> NAD + Tetrahydrofolate  (cytosol)
   Genes: cii:CIMIT_03375

Subsystem: One carbon pool by folate